Aminoacyl-tRNA biosynthesis - Rickettsia prowazekii GvV257
KEGG pathway rpg00970
Organism: Rickettsia prowazekii GvV257 (Prokaryotes > Bacteria > Alphaproteobacteria > Rickettsia)
Derived from the reference map by orthology, which does not show that the pathway is active here.
Class: Genetic Information Processing > Translation

Reactions:
- L-Tyrosine => L-Tyrosyl-tRNA(Tyr). ATP + L-Tyrosine + tRNA(Tyr) <=> AMP + Diphosphate + L-Tyrosyl-tRNA(Tyr) (R02918, EC 6.1.1.1). Catalysed by tyrosyl-tRNA synthetase: MA5_04030.
- L-Alanine => L-Alanyl-tRNA. ATP + L-Alanine + tRNA(Ala) <=> AMP + Diphosphate + L-Alanyl-tRNA (R03038, EC 6.1.1.7). Catalysed by alanyl-tRNA synthetase: alaS (MA5_01230).
- L-Arginine => L-Arginyl-tRNA(Arg). ATP + L-Arginine + tRNA(Arg) <=> AMP + Diphosphate + L-Arginyl-tRNA(Arg) (R03646, EC 6.1.1.19). Catalysed by arginyl-tRNA synthetase: argS (MA5_01690).
- L-Asparaginyl-tRNA(Asn) => L-Aspartyl-tRNA(Asn). L-Asparaginyl-tRNA(Asn) + L-Glutamate + Orthophosphate + ADP <=> L-Aspartyl-tRNA(Asn) + L-Glutamine + ATP + H2O (R04212, EC 6.3.5.6). Catalysed by aspartyl-tRNA(Asn)/glutamyl-tRNA(Gln) amidotransferase subunit A: gatA (MA5_02100); aspartyl-tRNA(Asn)/glutamyl-tRNA(Gln) amidotransferase subunit B: gatB (MA5_02095); aspartyl-tRNA(Asn)/glutamyl-tRNA(Gln) amidotransferase subunit C: gatC (MA5_02105).
- L-Cysteine => L-Cysteinyl-tRNA(Cys). ATP + L-Cysteine + tRNA(Cys) <=> AMP + Diphosphate + L-Cysteinyl-tRNA(Cys) (R03650, EC 6.1.1.16). Catalysed by cysteinyl-tRNA synthetase: cysS (MA5_01770).
- Glutaminyl-tRNA => L-Glutamyl-tRNA(Gln). Glutaminyl-tRNA + L-Glutamate + Orthophosphate + ADP <=> L-Glutamyl-tRNA(Gln) + L-Glutamine + ATP + H2O (R03905, EC 6.3.5.7). Catalysed by aspartyl-tRNA(Asn)/glutamyl-tRNA(Gln) amidotransferase subunit A: gatA; aspartyl-tRNA(Asn)/glutamyl-tRNA(Gln) amidotransferase subunit B: gatB; aspartyl-tRNA(Asn)/glutamyl-tRNA(Gln) amidotransferase subunit C: gatC.
- Glycine => Glycyl-tRNA(Gly). ATP + Glycine + tRNA(Gly) <=> AMP + Diphosphate + Glycyl-tRNA(Gly) (R03654, EC 6.1.1.14). Catalysed by glycyl-tRNA synthetase alpha chain: glyQ (MA5_01200); glycyl-tRNA synthetase beta chain: glyS (MA5_01195).
- L-Histidine => L-Histidyl-tRNA(His). ATP + L-Histidine + tRNA(His) <=> AMP + Diphosphate + L-Histidyl-tRNA(His) (R03655, EC 6.1.1.21). Catalysed by histidyl-tRNA synthetase: hisS (MA5_02865).
- L-Isoleucine => L-Isoleucyl-tRNA(Ile). ATP + L-Isoleucine + tRNA(Ile) <=> AMP + Diphosphate + L-Isoleucyl-tRNA(Ile) (R03656, EC 6.1.1.5). Catalysed by isoleucyl-tRNA synthetase: ileS (MA5_00030).
- L-Leucine => L-Leucyl-tRNA. ATP + L-Leucine + tRNA(Leu) <=> AMP + Diphosphate + L-Leucyl-tRNA (R03657, EC 6.1.1.4). Catalysed by leucyl-tRNA synthetase: leuS (MA5_03405).
- L-Lysine => L-Lysyl-tRNA. ATP + L-Lysine + tRNA(Lys) <=> AMP + Diphosphate + L-Lysyl-tRNA (R03658, EC 6.1.1.6). Catalysed by lysyl-tRNA synthetase, class I: lysK (MA5_03165).
- L-Methionine => L-Methionyl-tRNA. ATP + L-Methionine + tRNA(Met) <=> AMP + Diphosphate + L-Methionyl-tRNA (R03659, EC 6.1.1.10). Catalysed by methionyl-tRNA synthetase: MA5_00355.
- L-Methionyl-tRNA + 10-Formyltetrahydrofolate <=> Tetrahydrofolate + N-Formylmethionyl-tRNA (R03940, EC 2.1.2.9). Catalysed by methionyl-tRNA formyltransferase: fmt (MA5_02390).
- L-Phenylalanine => L-Phenylalanyl-tRNA(Phe). ATP + L-Phenylalanine + tRNA(Phe) <=> AMP + Diphosphate + L-Phenylalanyl-tRNA(Phe) (R03660, EC 6.1.1.20). Catalysed by phenylalanyl-tRNA synthetase alpha chain: pheS (MA5_03385); phenylalanyl-tRNA synthetase beta chain: pheT (MA5_03390).
- L-Proline => L-Prolyl-tRNA(Pro). ATP + L-Proline + tRNA(Pro) <=> AMP + Diphosphate + L-Prolyl-tRNA(Pro) (R03661, EC 6.1.1.15). Catalysed by prolyl-tRNA synthetase: MA5_03220.
- L-Serine => L-Seryl-tRNA(Ser). ATP + L-Serine + tRNA(Ser) <=> AMP + Diphosphate + L-Seryl-tRNA(Ser) (R03662, EC 6.1.1.11). Catalysed by seryl-tRNA synthetase: MA5_00880.
- L-Threonine => L-Threonyl-tRNA(Thr). ATP + L-Threonine + tRNA(Thr) <=> AMP + Diphosphate + L-Threonyl-tRNA(Thr) (R03663, EC 6.1.1.3). Catalysed by threonyl-tRNA synthetase: thrS (MA5_02440).
- L-Tryptophan => L-Tryptophanyl-tRNA(Trp). ATP + L-Tryptophan + tRNA(Trp) <=> AMP + Diphosphate + L-Tryptophanyl-tRNA(Trp) (R03664, EC 6.1.1.2). Catalysed by tryptophanyl-tRNA synthetase: MA5_03630.
- L-Valine => L-Valyl-tRNA(Val). ATP + L-Valine + tRNA(Val) <=> AMP + Diphosphate + L-Valyl-tRNA(Val) (R03665, EC 6.1.1.9). Catalysed by valyl-tRNA synthetase: valS (MA5_00375).
- L-Aspartate => L-Aspartyl-tRNA(Asp). tRNA(Asp) + L-Aspartate + ATP <=> L-Aspartyl-tRNA(Asp) + Diphosphate + AMP (R05577, EC 6.1.1.12). Catalysed by aspartyl-tRNA synthetase: aspS (MA5_02065).
- L-Glutamate => L-Glutamyl-tRNA(Glu). tRNA(Glu) + L-Glutamate + ATP <=> L-Glutamyl-tRNA(Glu) + Diphosphate + AMP (R05578, EC 6.1.1.17). Catalysed by glutamyl-tRNA synthetase: gltX (MA5_00065), MA5_02950.
- L-Serine => L-Seryl-tRNA(Sec). ATP + L-Serine + tRNA(Sec) <=> AMP + Diphosphate + L-Seryl-tRNA(Sec) (R08218, EC 6.1.1.11). Catalysed by seryl-tRNA synthetase: MA5_00880.

Other genes on the map:
- MA5_t04361: tRNA-Ala [K14218]
- MA5_t04367: tRNA-Ala [K14218]
- MA5_t04355: tRNA-Arg [K14219]
- MA5_t04365: tRNA-Arg [K14219]
- MA5_t04323: tRNA-Arg [K14219]
- MA5_t04343: tRNA-Asn [K14220]
- MA5_t04359: tRNA-Asp [K14221]
- MA5_t04345: tRNA-Cys [K14222]
- MA5_t04357: tRNA-Gln [K14223]
- MA5_t04331: tRNA-Glu [K14224]
- MA5_t04371: tRNA-Gly [K14225]
- MA5_t04309: tRNA-Gly [K14225]
- MA5_t04315: tRNA-His [K14226]
- MA5_t04349: tRNA-Ile [K14227]
- MA5_t04369: tRNA-Leu [K14228]
- MA5_t04313: tRNA-Leu [K14228]
- MA5_t04325: tRNA-Leu [K14228]
- MA5_t04347: tRNA-Lys [K14229]
- MA5_t04319: tRNA-Met [K14230]
- MA5_t04335: tRNA-Met [K14230]
- MA5_t04341: tRNA-Met [K14230]
- MA5_t04329: tRNA-Phe [K14231]
- MA5_t04321: tRNA-Pro [K14232]
- MA5_t04317: tRNA-Ser [K14233]
- MA5_t04353: tRNA-Ser [K14233]
- MA5_t04351: tRNA-Ser [K14233]
- MA5_t04333: tRNA-Thr [K14234]
- MA5_t04339: tRNA-Thr [K14234]
- MA5_t04327: tRNA-Thr [K14234]
- MA5_t04337: tRNA-Trp [K14235]
- MA5_t04311: tRNA-Tyr [K14236]
- MA5_t04363: tRNA-Val [K14237]
- MA5_t04307: tRNA-Val [K14237]

Compounds on the reference map, across all species:
L-Glutamate; Glycine; L-Alanine; L-Lysine; L-Aspartate; L-Arginine; L-Glutamine; L-Serine; L-Methionine; L-Tryptophan; L-Phenylalanine; L-Tyrosine; L-Cysteine; Tetrahydrofolate; L-Leucine; L-Histidine; L-Proline; L-Asparagine; L-Valine; L-Threonine; 10-Formyltetrahydrofolate; L-Isoleucine; L-Alanyl-tRNA; O-Phospho-L-serine; L-Lysyl-tRNA; L-Leucyl-tRNA; L-Arginyl-tRNA(Arg); Glutaminyl-tRNA; Glycyl-tRNA(Gly); L-Methionyl-tRNA; L-Seryl-tRNA(Ser); L-Valyl-tRNA(Val); L-Prolyl-tRNA(Pro); L-Tyrosyl-tRNA(Tyr); L-Aspartyl-tRNA(Asp); L-Glutamyl-tRNA(Glu); L-Histidyl-tRNA(His); L-Threonyl-tRNA(Thr); L-Cysteinyl-tRNA(Cys); L-Isoleucyl-tRNA(Ile); N-Formylmethionyl-tRNA; L-Asparaginyl-tRNA(Asn); L-Phenylalanyl-tRNA(Phe); L-Tryptophanyl-tRNA(Trp); L-Glutamyl-tRNA(Gln); L-Aspartyl-tRNA(Asn); L-Seryl-tRNA(Sec); L-Selenocysteinyl-tRNA(Sec); L-Pyrrolysine; O-Phosphoseryl-tRNA(Sec); O-Phosphoseryl-tRNA(Cys); L-Pyrrolysyl-tRNA(Pyl)
